A KEGG organism pathway
Organism: Bacillus cereus FT9 (Prokaryotes > Bacteria > Bacilli > Bacillus)
Projected from a reference pathway through KEGG orthologs, so not all of it need apply to this organism.

## Reactions
Chloroacetic acid => Glycolate. Chloroacetic acid + H2O <=> Glycolate + Hydrochloric acid (R05287, EC 3.8.1.2). Catalysed by 2-haloacid dehalogenase: BcrFT9_04341.
4-Chlorocatechol => 5-Chloro-2-hydroxymuconic semialdehyde. 4-Chlorocatechol + Oxygen <=> 5-Chloro-2-hydroxymuconic semialdehyde (R05406, EC 1.13.11.2). Catalysed by catechol 2,3-dioxygenase: BcrFT9_03431, BcrFT9_02691.

Name of this pathway: Chlorocyclohexane and chlorobenzene degradation - Bacillus cereus FT9
KEGG pathway bcef00361
Class: Metabolism > Xenobiotics biodegradation and metabolism
